Cardiolipin Biosynthesis CL(10:0/14:0/20:1(13Z)/28:1(9Z)) (SMP0003430, PW004228)

Organism: Saccharomyces cerevisiae
Category: Metabolite Pathway / Metabolic

Steps
1. Hydrogen Ion + Glycerone phosphate + NADPH => NADP + Glycerol 3-phosphate
2. (2E)-Hexadecenoyl-CoA + Glycerol 3-phosphate => Coenzyme A + 1-palmitoylglycerol 3-phosphate; catalysed by Glycerol-3-phosphate O-acyltransferase (GPT2, SCT1)
3. Palmityl-CoA + 1-palmitoylglycerol 3-phosphate => Coenzyme A + PA(10:0/14:0); catalysed by oleoyl-CoA: lysophosphatidate acyltransferase (LOA1, ALE1, TGL4, SLC1, TGL5)
4. Transport: PA(10:0/14:0) [Mitochondrial Outer Membrane] => PA(10:0/14:0) [Inner Membrane]; transporter: Ups1/Mdm35p heterodimer (UPS1, MDM35)
5. Transport: PA(10:0/14:0) [Endoplasmic Reticulum] => PA(10:0/14:0) [Mitochondrial Outer Membrane]; transporter: ERMES COMPLEX (MMM1, MDM12, MDM10, MDM34)
6. PA(10:0/14:0) + Cytidine triphosphate + Hydrogen Ion => CDP-DG(10:0/14:0) + Pyrophosphate; catalysed by Phosphatidate cytidylyltransferase (CDS1, TAM41); EC 2.7.7.41
7. CDP-DG(10:0/14:0) + Glycerol 3-phosphate => Cytidine monophosphate + PGP(16:0/16:0) + Hydrogen Ion; catalysed by CDP-diacylglycerol--glycerol-3-phosphate 3-phosphatidyltransferase (PGS1); EC 2.7.8.5
8. Water + PGP(16:0/16:0) => PG(16:0/16:0) + Phosphate; catalysed by Phosphatidylglycerophosphatase GEP4, mitochondrial (GEP4); EC 3.1.3.27
9. CDP-DG(20:1(13Z)/28:1(9Z)) + PG(16:0/16:0) => Cytidine monophosphate + Hydrogen Ion + CL(10:0/14:0/20:1(13Z)/28:1(9Z)); catalysed by Cardiolipin synthase (CMP-forming) (CRD1); EC 2.7.8.41
10. CL(10:0/14:0/20:1(13Z)/28:1(9Z)) => CL(10:0/14:0/20:1(13Z)/28:1(9Z)) (the change is not specified)
11. CL(10:0/14:0/20:1(13Z)/28:1(9Z)) => 1-MLCL(0:0/10:0/14:0/20:1(13Z)); catalysed by lipase Cldp1 (CENPK1137D_3078)
12. 1-MLCL(0:0/10:0/14:0/20:1(13Z)) => 2-MLCL(16:0/16:0/16:0/0:0)
13. 2-MLCL(16:0/16:0/16:0/0:0) => 2-MLCL(16:0/16:0/16:0/0:0) (the change is not specified)
14. 2-MLCL(16:0/16:0/16:0/0:0) => CL(10:0/14:0/20:1(13Z)/28:1(9Z)); catalysed by transacylase Taz1p (CENPK1137D_1833)

Proteins
Glycerol-3-phosphate O-acyltransferase 2 (GPT2, P36148); Glycerol-3-phosphate O-acyltransferase 1 (SCT1, P32784); acyl-CoA:lyso-phospholipid acyltransferase (ALE1, Q08548); Probable 1-acyl-sn-glycerol-3-phosphate acyltransferase (SLC1, P33333); Lipase 4 (TGL4, P36165); Lysophosphatidic acid:oleoyl-CoA acyltransferase 1 (LOA1, Q06508); Lipase 5 (TGL5, Q12043); CDP-diacylglycerol--glycerol-3-phosphate 3-phosphatidyltransferase (PGS1, P25578); Phosphatidate cytidylyltransferase, mitochondrial (TAM41, P53230); Phosphatidylglycerophosphatase GEP4, mitochondrial (GEP4, P38812); Protein UPS1, mitochondrial (UPS1, Q05776); Mitochondrial distribution and morphology protein 34 (MDM34, P53083); Phosphatidate cytidylyltransferase (CDS1, P38221); Mitochondrial distribution and morphology protein 35 (MDM35, O60200); Maintenance of mitochondrial morphology protein 1 (MMM1, P41800); Mitochondrial distribution and morphology protein 10 (MDM10, P18409); Mitochondrial distribution and morphology protein 12 (MDM12, Q92328); Cardiolipin synthase (CMP-forming) (CRD1, Q07560); lipase Cldp1 (CENPK1137D_3078, N1P9W4); transacylase Taz1p (CENPK1137D_1833, N1NWI7)

Metabolites
(2E)-Hexadecenoyl-CoA; 1-MLCL(0:0/10:0/14:0/20:1(13Z)); 1-palmitoylglycerol 3-phosphate; 2-MLCL(16:0/16:0/16:0/0:0); CDP-DG(10:0/14:0); CDP-DG(20:1(13Z)/28:1(9Z)); CL(10:0/14:0/20:1(13Z)/28:1(9Z)); Coenzyme A; Cytidine monophosphate; Cytidine triphosphate; Glycerol 3-phosphate; Glycerone phosphate; Hydrogen Ion; NADP; NADPH; PA(10:0/14:0); PG(16:0/16:0); PGP(16:0/16:0); Palmityl-CoA; Phosphate; Pyrophosphate; Water

Description
The biosynthesis of cardiolipin (CL) begins in the endoplasmic reticulum. Glycerone phosphate interacts with an NADPH resulting in the release of NADP and glycerol 3-phosphate. Glycerol 3-phosphate reacts with glycerol-3-phosphate O-acyltransferase resulting in the release of 1-acyl-sn-glycerol 3-phosphate (lysophosphatidic acid or LysoPA). The resulting compound reacts with an acyl-CoA via lysophosphatidate acyltransferase, resulting in the release of a phosphatidic acid (PA or 1,2-diacyl-sn-glycerol 3-phosphate). Phosphatidic acid is transported to the mitochondrial outer membrane. Once in, it gets transported into the mitochondrial inner membrane. The phosphatidic acid reacts with cytidine triphosphate through a phosphatidate cytidyltransferase resulting in the release of a CDP-diacylglycerol (CDP-DG). The resulting compound reacts with a glycerol 3-phosphate through a CDP-diacylglycerol-glycerol-3-phosphate 3-phosphatidyltransferase resulting in the release of cytidine monophosphate and phosphatidylglycerophosphate (PGP). PGP reacts with phosphatidylglycerophosphatase GEP4 resulting in the release of phosphatidylglycerol (PG). PG reacts with a CDP-DG through a cardiolipin synthase resulting in the release of CL and cytidine monophosphate. Cardiolipin remodelling begins with the removal of an acyl chain to form 1-monolysocardiolipin (1-MLCL) via the lipase Cld1p. This is followed by the enzyme Taz1p transferring an acyl chain from a phospholipid (e.g. phosphatidylcholine) to reform cardiolipin.

References
PMID 8196651, PMID 7961476, PMID 15210723, PMID 7476212, PMID 8789261, PMID 9169874, PMID 11544256, PMID 8196765, PMID 24374639, PMID 7608137, PMID 1332308, PMID 8972579, PMID 8203164